Aminosugar metabolism in Helicobacter pylori CPY3281
Subsystem of AGORA2 Helicobacter pylori CPY3281, a genome-scale metabolic model of Helicobacter pylori CPY3281, version 2.01. It holds 8 reactions and 11 genes.
Reactions are grouped by the subsystem they have in other AGORA2 strains.

1. Phosphoacetylglucosamine Mutase, EC 5.4.2.3
   N-acetyl-D-glucosamine 6-phosphate(2-) ⇌ N-Acetyl-D-glucosamine 1-phosphate  (cytoplasm)
   Genes: WP_001172215.1 or DV60_RS08390

2. UDP-N-Acetylglucosamine Diphosphorylase, EC 2.7.7.23
   N-Acetyl-D-glucosamine 1-phosphate + H+ + UTP → Diphosphate + UDP-N-acetyl-alpha-D-glucosamine(2-)  (cytoplasm)
   Genes: 992017.3.820_5_4.peg

3. UDP-N-Acetylglucosamine 4-Epimerase, EC 5.1.3.7
   UDP-N-acetyl-alpha-D-glucosamine(2-) ⇌ UDP-N-acetyl-D-galactosamine(2-)  (cytoplasm)
   Genes: DV60_RS05165 or WP_001196143.1

4. UDP-N-acetylglucosamine acyltransferase, EC 2.3.1.129
   (R)-3-Hydroxytetradecanoyl-[acyl-carrier protein] + UDP-N-acetyl-alpha-D-glucosamine(2-) ⇌ acyl carrier protein + UDP-3-O-(3-hydroxytetradecanoyl)-N-acetylglucosamine  (cytoplasm)
   Genes: DV60_RS09340 or WP_000034085.1

5. UDP-N-acetylglucosamine 1-carboxyvinyltransferase (EC 2.5.1.7)
   Phosphoenolpyruvate + UDP-N-acetyl-alpha-D-glucosamine(2-) ⇌ phosphate + UDP-N-acetyl-3-O-(1-carboxyvinyl)-D-glucosamine  (cytoplasm)
   Genes: DV60_RS06295 or WP_000346497.1

6. CMP Sialic Acid Synthase, EC 2.7.7.43
   N-acetylneuraminate + CTP → CMP-N-acetyl-beta-neuraminate(2-) + Diphosphate  (cytoplasm)
   Genes: DV60_RS04350

7. UDPglucosamine 4-epimerase
   UDP-glucosamine ⇌ UDP-galactosamine  (cytoplasm)
   Genes: DV60_RS05165 or WP_001196143.1

8. Glutamine-Fructose-6-Phosphate Transaminase, EC 2.6.1.16
   D-Fructose 6-phosphate + L-glutamine → D-Glucosamine 6-phosphate + L-glutamate  (cytoplasm)
   Genes: 992017.3.1565.peg